# Cardiolipin Biosynthesis CL(15:0/20:0/21:0/a-25:0) (PW305816)

Organism: Mus musculus
Category: Metabolic
Propagated by homology from PW223842

## Description
Cardiolipin (CL) is an important component of the inner mitochondrial membrane where it constitutes about 20% of the total lipid composition. It is essential for the optimal function of numerous enzymes that are involved in mitochondrial energy metabolism (Wikipedia). Cardiolipin biosynthesis occurs mainly in the mitochondria, but there also exists an alternative synthesis route for CDP-diacylglycerol that takes place in the endoplasmic reticulum. This second route may supplement this pathway. All membrane-localized enzymes are coloured dark green in the image. First, dihydroxyacetone phosphate (or glycerone phosphate) from glycolysis is used by the cytosolic enzyme glycerol-3-phosphate dehydrogenase [NAD(+)] to synthesize sn-glycerol 3-phosphate. Second, the mitochondrial outer membrane enzyme glycerol-3-phosphate acyltransferase esterifies an acyl-group to the sn-1 position of sn-glycerol 3-phosphate to form 1-acyl-sn-glycerol 3-phosphate (lysophosphatidic acid or LPA). Third, the enzyme 1-acyl-sn-glycerol-3-phosphate acyltransferase converts LPA into phosphatidic acid (PA or 1,2-diacyl-sn-glycerol 3-phosphate) by esterifying an acyl-group to the sn-2 position of the glycerol backbone. PA is then transferred to the inner mitochondrial membrane to continue cardiolipin synthesis. Fourth, magnesium-dependent phosphatidate cytidylyltransferase catalyzes the conversion of PA into CDP-diacylglycerol. Fifth, CDP-diacylglycerol--glycerol-3-phosphate 3-phosphatidyltransferase synthesizes phosphatidylglycerophosphate (PGP). Sixth, phosphatidylglycerophosphatase and protein-tyrosine phosphatase dephosphorylates PGP to form phosphatidylglycerol (PG). Last, cardiolipin synthase catalyzes the synthesis of cardiolipin by transferring a phosphatidyl group from a second CDP-diacylglycerol to PG. It requires a divalent metal cation cofactor.

## Reactions among these elements
1. Dihydroxyacetone phosphate + NADH => Glycerol 3-phosphate + NAD; enzyme: Glycerol-3-phosphate dehydrogenase [NAD(+)], cytoplasmic (Gpd1)
2. CDP-DG(15:0/15:0) + Glycerol 3-phosphate => PGP(15:0/15:0) + Cytidine monophosphate; enzyme: CDP-diacylglycerol--glycerol-3-phosphate 3-phosphatidyltransferase, mitochondrial

## Proteins
Glycerol-3-phosphate dehydrogenase [NAD(+)], cytoplasmic (Gpd1, P13707); Glycerol-3-phosphate dehydrogenase [NAD(+)], cytoplasmic (Gpd1, Q5DTS5); 1-Acyl-sn-glycerol-3-phosphate acyltransferase epsilon (Agpat5, Q9D1E8); 1-acyl-sn-glycerol-3-phosphate acyltransferase epsilon (Agpat5, Q8CGN6); Phosphatidate cytidylyltransferase 2 (Cds2, Q99L43); Phosphatidate cytidylyltransferase 2 (Cds2, Q6NSU1); CDP-diacylglycerol--glycerol-3-phosphate 3-phosphatidyltransferase, mitochondrial (Pgs1, Q8BHF7); CDP-diacylglycerol--glycerol-3-phosphate 3-phosphatidyltransferase, mitochondrial (Pgs1, Q8R4R7); Phosphatidylglycerophosphatase and protein-tyrosine phosphatase 1 (Ptpmt1, Q66GT5); Phosphatidylglycerophosphatase and protein-tyrosine phosphatase 1 (Ptpmt1, Q9D622); Glycerol-3-phosphate acyltransferase; Cardiolipin synthase

## Genes in the diagram
Gpam, Crls1

## Metabolites
CDP-DG(15:0/15:0); Coenzyme A; Cytidine monophosphate; Cytidine triphosphate; Dihydroxyacetone phosphate; Glycerol 3-phosphate; Hydrogen Ion; LysoPA(15:0/0:0); NAD; NADH; Oleoyl-CoA; PA(15:0/15:0); PG(16:0/16:0); PGP(15:0/15:0); Phosphate; Pyrophosphate; Tetradecanoyl-CoA ; Water